# Arginine biosynthesis - Microbacterium sp. SGAir0570
KEGG pathway mics00220
Organism: Microbacterium sp. SGAir0570 (Prokaryotes > Bacteria > Actinomycetota > Microbacterium)
Derived from the reference map by orthology, which does not show that the pathway is active here.
Class: Metabolism > Amino acid metabolism

Ornithine biosynthesis, glutamate => ornithine (module M00028, complete in this genome)
1. L-Glutamate => N-Acetyl-L-glutamate. Acetyl-CoA + L-Glutamate <=> CoA + N-Acetyl-L-glutamate (R00259, EC 2.3.1.1). Catalysed by amino-acid N-acetyltransferase: C1N74_14615; glutamate N-acetyltransferase / amino-acid N-acetyltransferase: C1N74_05335.
2. N-Acetyl-L-glutamate => N-Acetyl-L-glutamate 5-phosphate. ATP + N-Acetyl-L-glutamate <=> ADP + N-Acetyl-L-glutamate 5-phosphate (R02649, EC 2.7.2.8). Catalysed by acetylglutamate kinase: argB (C1N74_05340).
3. N-Acetyl-L-glutamate 5-phosphate => N-Acetyl-L-glutamate 5-semialdehyde. N-Acetyl-L-glutamate 5-semialdehyde + Orthophosphate + NADP+ <=> N-Acetyl-L-glutamate 5-phosphate + NADPH + H+ (R03443, EC 1.2.1.38). Catalysed by N-acetyl-gamma-glutamyl-phosphate reductase: C1N74_05330.
4. N-Acetyl-L-glutamate 5-semialdehyde => N-Acetylornithine. N-Acetylornithine + 2-Oxoglutarate <=> N-Acetyl-L-glutamate 5-semialdehyde + L-Glutamate (R02283, EC 2.6.1.11). Catalysed by acetylornithine/N-succinyldiaminopimelate aminotransferase: C1N74_05345.
5. N-Acetylornithine <=> L-Ornithine. N-Acetylornithine + L-Glutamate <=> L-Ornithine + N-Acetyl-L-glutamate (R02282, EC 2.3.1.35). Catalysed by glutamate N-acetyltransferase / amino-acid N-acetyltransferase: C1N74_05335.

Arginine biosynthesis, ornithine => arginine (module M00844, complete in this genome)
1. Carbamoyl phosphate + L-Ornithine => L-Citrulline. Carbamoyl phosphate + L-Ornithine <=> Orthophosphate + L-Citrulline (R01398, EC 2.1.3.3). Catalysed by ornithine carbamoyltransferase: argF (C1N74_05350).
2. L-Citrulline + L-Aspartate => N-(L-Arginino)succinate. ATP + L-Citrulline + L-Aspartate <=> AMP + Diphosphate + N-(L-Arginino)succinate (R01954, EC 6.3.4.5). Catalysed by argininosuccinate synthase: C1N74_00320.
3. N-(L-Arginino)succinate => L-Arginine + Fumarate. N-(L-Arginino)succinate <=> Fumarate + L-Arginine (R01086, EC 4.3.2.1). Catalysed by argininosuccinate lyase: argH (C1N74_05360).

Ornithine-ammonia cycle (module M00978, partly present)
1. Ammonia => L-Glutamine. ATP + L-Glutamate + Ammonia <=> ADP + Orthophosphate + L-Glutamine (R00253, EC 6.3.1.2). Catalysed by glutamine synthetase: glnA (C1N74_06435), glnA (C1N74_06505).
2. L-Glutamine => Carbamoyl phosphate. 2 ATP + L-Glutamine + HCO3- + H2O <=> 2 ADP + Orthophosphate + L-Glutamate + Carbamoyl phosphate (R00575, EC 6.3.5.5). Catalysed by carbamoyl-phosphate synthase large subunit: carB (C1N74_08700); carbamoyl-phosphate synthase small subunit: C1N74_08705.
3. Carbamoyl phosphate => L-Citrulline. Reaction R01398 (argF), as in step 1 of module M00844.
4. L-Citrulline => N-(L-Arginino)succinate. Reaction R01954 (C1N74_00320), as in step 2 of module M00844.
5. N-(L-Arginino)succinate => L-Arginine. Reaction R01086 (argH), as in step 3 of module M00844.
6. L-Arginine => CO2 + Ammonia. Reaction R13308. No gene is listed for this step.

Further reactions
- L-Arginine => L-Ornithine + Urea. L-Arginine + H2O <=> L-Ornithine + Urea (R00551, EC 3.5.3.1). Catalysed by arginase: C1N74_11730.
- L-Glutamate <=> Ammonia. L-Glutamate + NADP+ + H2O <=> 2-Oxoglutarate + Ammonia + NADPH + H+ (R00248, EC 1.4.1.4). Catalysed by glutamate dehydrogenase (NADP+): C1N74_09310.
- L-Glutamine => Ammonia. L-Glutamine + H2O <=> L-Glutamate + Ammonia (R00256, EC 3.5.1.2, 6.3.5.5). Catalysed by glutaminase: glsA (C1N74_06300); carbamoyl-phosphate synthase large subunit: carB; carbamoyl-phosphate synthase small subunit: C1N74_08705; phosphoribosylformylglycinamidine synthase subunit PurQ / glutaminase: C1N74_00905.
- 2-Oxoglutarate => L-Glutamate. L-Alanine + 2-Oxoglutarate <=> Pyruvate + L-Glutamate (R00258, EC 2.6.1.2). Catalysed by alanine-synthesizing transaminase: C1N74_11950.
- 2-Oxoglutarate => L-Glutamate. L-Aspartate + 2-Oxoglutarate <=> Oxaloacetate + L-Glutamate (R00355, EC 2.6.1.1). Catalysed by aspartate aminotransferase: C1N74_04230.

Modules complete in this genome
- Ornithine biosynthesis, glutamate => ornithine (M00028)
- Arginine biosynthesis, ornithine => arginine (M00844)
